A KEGG organism pathway
Organism: Neisseria subflava (Prokaryotes > Bacteria > Betaproteobacteria > Neisseria) (part 2 of 6)
The steps and any description are KEGG's general ones. This genome's genes are matched to them by orthology.

[Reaction sequence 8]
(4) 5-(5-Phospho-D-ribosylaminoformimino)-1-(5-phosphoribosyl)-imidazole-4-carboxamide <=> N-(5'-Phospho-D-1'-ribulosylformimino)-5-amino-1-(5''-phospho-D-ribosyl)-4-imidazolecarboxamide (R04640, EC 5.3.1.16). Catalysed by phosphoribosylformimino-5-aminoimidazole carboxamide ribotide isomerase: hisA (FAH66_00685).
(5) N-(5'-Phospho-D-1'-ribulosylformimino)-5-amino-1-(5''-phospho-D-ribosyl)-4-imidazolecarboxamide <=> D-erythro-1-(Imidazol-4-yl)glycerol 3-phosphate. N-(5'-Phospho-D-1'-ribulosylformimino)-5-amino-1-(5''-phospho-D-ribosyl)-4-imidazolecarboxamide + L-Glutamine <=> D-erythro-1-(Imidazol-4-yl)glycerol 3-phosphate + 1-(5'-Phosphoribosyl)-5-amino-4-imidazolecarboxamide + L-Glutamate (R04558, EC 4.3.2.10). Catalysed by imidazole glycerol-phosphate synthase subunit HisF: hisF (FAH66_00695); imidazole glycerol-phosphate synthase subunit HisH: hisH (FAH66_00680).
(6) D-erythro-1-(Imidazol-4-yl)glycerol 3-phosphate <=> 3-(Imidazol-4-yl)-2-oxopropyl phosphate. D-erythro-1-(Imidazol-4-yl)glycerol 3-phosphate <=> 3-(Imidazol-4-yl)-2-oxopropyl phosphate + H2O (R03457, EC 4.2.1.19). Catalysed by imidazoleglycerol-phosphate dehydratase: hisB (FAH66_00675).
(7) 3-(Imidazol-4-yl)-2-oxopropyl phosphate <=> L-Histidinol phosphate. L-Histidinol phosphate + 2-Oxoglutarate <=> 3-(Imidazol-4-yl)-2-oxopropyl phosphate + L-Glutamate (R03243, EC 2.6.1.9). Catalysed by histidinol-phosphate aminotransferase: FAH66_00670.
(8) L-Histidinol phosphate <=> L-Histidinol. L-Histidinol phosphate + H2O <=> L-Histidinol + Orthophosphate (R03013, EC 3.1.3.15). Catalysed by histidinol-phosphatase: FAH66_05255.
(9) L-Histidinol <=> L-Histidinal. L-Histidinol + NAD+ <=> L-Histidinal + NADH + H+ (R03012, EC 1.1.1.23). Catalysed by histidinol dehydrogenase: hisD (FAH66_06700).
(10) L-Histidinal <=> L-Histidine. L-Histidinal + H2O + NAD+ <=> L-Histidine + NADH + H+ (R01163, EC 1.1.1.23). Catalysed by histidinol dehydrogenase: hisD.

[Reaction sequence 9]
(1) L-Aspartate <=> 4-Phospho-L-aspartate. ATP + L-Aspartate <=> ADP + 4-Phospho-L-aspartate (R00480, EC 2.7.2.4). Catalysed by aspartate kinase: FAH66_01340.
(2) 4-Phospho-L-aspartate <=> L-Aspartate 4-semialdehyde. L-Aspartate 4-semialdehyde + Orthophosphate + NADP+ <=> 4-Phospho-L-aspartate + NADPH + H+ (R02291, EC 1.2.1.11). Catalysed by aspartate-semialdehyde dehydrogenase: asd (FAH66_09245).
(3) L-Aspartate 4-semialdehyde <=> (2S,4S)-4-Hydroxy-2,3,4,5-tetrahydrodipicolinate. L-Aspartate 4-semialdehyde + Pyruvate <=> (2S,4S)-4-Hydroxy-2,3,4,5-tetrahydrodipicolinate + H2O (R10147, EC 4.3.3.7). Catalysed by 4-hydroxy-tetrahydrodipicolinate synthase: FAH66_04785.
(4) (2S,4S)-4-Hydroxy-2,3,4,5-tetrahydrodipicolinate <=> 2,3,4,5-Tetrahydrodipicolinate. 2,3,4,5-Tetrahydrodipicolinate + NAD+ + H2O <=> (2S,4S)-4-Hydroxy-2,3,4,5-tetrahydrodipicolinate + NADH + H+ (R04198, EC 1.17.1.8). Catalysed by 4-hydroxy-tetrahydrodipicolinate reductase: dapB (FAH66_10270). Alternatively: 2,3,4,5-Tetrahydrodipicolinate + NADP+ + H2O <=> (2S,4S)-4-Hydroxy-2,3,4,5-tetrahydrodipicolinate + NADPH + H+ (R04199, EC 1.17.1.8). Catalysed by 4-hydroxy-tetrahydrodipicolinate reductase: dapB.
(5) 2,3,4,5-Tetrahydrodipicolinate <=> N-Succinyl-2-L-amino-6-oxoheptanedioate. Succinyl-CoA + 2,3,4,5-Tetrahydrodipicolinate + H2O <=> CoA + N-Succinyl-2-L-amino-6-oxoheptanedioate (R04365, EC 2.3.1.117). Catalysed by 2,3,4,5-tetrahydropyridine-2,6-dicarboxylate N-succinyltransferase: dapD (FAH66_10290).
(6) N-Succinyl-2-L-amino-6-oxoheptanedioate <=> N-Succinyl-LL-2,6-diaminoheptanedioate. N-Succinyl-LL-2,6-diaminoheptanedioate + 2-Oxoglutarate <=> N-Succinyl-2-L-amino-6-oxoheptanedioate + L-Glutamate (R04475, EC 2.6.1.17). Catalysed by acetylornithine/N-succinyldiaminopimelate aminotransferase: FAH66_03815; N-succinyldiaminopimelate aminotransferase: FAH66_05710.
(7) N-Succinyl-LL-2,6-diaminoheptanedioate <=> LL-2,6-Diaminoheptanedioate. N-Succinyl-LL-2,6-diaminoheptanedioate + H2O <=> Succinate + LL-2,6-Diaminoheptanedioate (R02734, EC 3.5.1.18). Catalysed by succinyl-diaminopimelate desuccinylase: dapE (FAH66_00550).
(8) LL-2,6-Diaminoheptanedioate <=> meso-2,6-Diaminoheptanedioate (R02735, EC 5.1.1.7). Catalysed by diaminopimelate epimerase: dapF (FAH66_01165).
(9) meso-2,6-Diaminoheptanedioate <=> L-Lysine. meso-2,6-Diaminoheptanedioate <=> L-Lysine + CO2 (R00451, EC 4.1.1.20). Catalysed by diaminopimelate decarboxylase: lysA (FAH66_07530).

[Reaction sequence 10]
(1) Malonyl-[acyl-carrier protein] <=> Malonyl-[acp] methyl ester. S-Adenosyl-L-methionine + Malonyl-[acyl-carrier protein] <=> S-Adenosyl-L-homocysteine + Malonyl-[acp] methyl ester (R09543, EC 2.1.1.197). Catalysed by malonyl-CoA O-methyltransferase: FAH66_09190.
(2) Malonyl-[acp] methyl ester <=> 3-Ketoglutaryl-[acp] methyl ester. Malonyl-[acp] methyl ester + Malonyl-[acyl-carrier protein] <=> 3-Ketoglutaryl-[acp] methyl ester + CO2 + Acyl-carrier protein (R10115, EC 2.3.1.179, 2.3.1.41). Catalysed by 3-oxoacyl-[acyl-carrier-protein] synthase I: FAH66_05805, FAH66_07560; 3-oxoacyl-[acyl-carrier-protein] synthase II: FAH66_03325, fabF.
(3) 3-Ketoglutaryl-[acp] methyl ester <=> 3-Hydroxyglutaryl-[acp] methyl ester. 3-Ketoglutaryl-[acp] methyl ester + NADPH + H+ <=> 3-Hydroxyglutaryl-[acp] methyl ester + NADP+ (R10116, EC 1.1.1.100). Catalysed by 3-oxoacyl-[acyl-carrier protein] reductase: fabG.
(4) 3-Hydroxyglutaryl-[acp] methyl ester <=> Enoylglutaryl-[acp] methyl ester. 3-Hydroxyglutaryl-[acp] methyl ester <=> Enoylglutaryl-[acp] methyl ester + H2O (R10117, EC 4.2.1.59). Catalysed by 3-hydroxyacyl-[acyl-carrier-protein] dehydratase: fabZ.
(5) Enoylglutaryl-[acp] methyl ester <=> Glutaryl-[acp] methyl ester. Enoylglutaryl-[acp] methyl ester + NADPH + H+ <=> Glutaryl-[acp] methyl ester + NADP+ (R10118, EC 1.3.1.10). Catalysed by enoyl-[acyl-carrier protein] reductase I: fabI.
(6) Glutaryl-[acp] methyl ester <=> 3-Ketopimeloyl-[acp] methyl ester. Glutaryl-[acp] methyl ester + Malonyl-[acyl-carrier protein] <=> 3-Ketopimeloyl-[acp] methyl ester + CO2 + Acyl-carrier protein (R10119, EC 2.3.1.179, 2.3.1.41). Catalysed by 3-oxoacyl-[acyl-carrier-protein] synthase I: FAH66_05805, FAH66_07560; 3-oxoacyl-[acyl-carrier-protein] synthase II: FAH66_03325, fabF.
(7) 3-Ketopimeloyl-[acp] methyl ester <=> 3-Hydroxypimeloyl-[acp] methyl ester. 3-Ketopimeloyl-[acp] methyl ester + NADPH + H+ <=> 3-Hydroxypimeloyl-[acp] methyl ester + NADP+ (R10120, EC 1.1.1.100). Catalysed by 3-oxoacyl-[acyl-carrier protein] reductase: fabG.
(8) 3-Hydroxypimeloyl-[acp] methyl ester <=> Enoylpimeloyl-[acp] methyl ester. 3-Hydroxypimeloyl-[acp] methyl ester <=> Enoylpimeloyl-[acp] methyl ester + H2O (R10121, EC 4.2.1.59). Catalysed by 3-hydroxyacyl-[acyl-carrier-protein] dehydratase: fabZ.
(9) Enoylpimeloyl-[acp] methyl ester <=> Pimeloyl-[acyl-carrier protein] methyl ester. Enoylpimeloyl-[acp] methyl ester + NADPH + H+ <=> Pimeloyl-[acyl-carrier protein] methyl ester + NADP+ (R10122, EC 1.3.1.10). Catalysed by enoyl-[acyl-carrier protein] reductase I: fabI.
(10) Pimeloyl-[acyl-carrier protein] methyl ester <=> Pimeloyl-[acyl-carrier protein]. Pimeloyl-[acyl-carrier protein] methyl ester + H2O <=> Pimeloyl-[acyl-carrier protein] + Methanol (R09725, EC 3.1.1.85). Catalysed by pimeloyl-[acyl-carrier protein] methyl ester esterase: bioH (FAH66_09195).

[Reaction sequence 11]
(1) Oxaloacetate + Propanoyl-CoA <=> 2-Methylcitrate. 2-Methylcitrate + CoA <=> Propanoyl-CoA + Oxaloacetate + H2O (R00931, EC 2.3.3.5). Catalysed by 2-methylcitrate synthase: prpC.
(2) 2-Methylcitrate <=> 2-Methyl-trans-aconitate. 2-Methylcitrate <=> 2-Methyl-trans-aconitate + H2O (R11263, EC 4.2.1.117). Catalysed by 2-methylcitrate dehydratase (2-methyl-trans-aconitate forming): acnD (FAH66_03980).
(3) 2-Methyl-trans-aconitate <=> (Z)-But-2-ene-1,2,3-tricarboxylate (R11264, EC 5.3.3.-). Catalysed by 2-methylaconitate isomerase: prpF (FAH66_03985).
(4) (Z)-But-2-ene-1,2,3-tricarboxylate <=> (2S,3R)-3-Hydroxybutane-1,2,3-tricarboxylate. (2S,3R)-3-Hydroxybutane-1,2,3-tricarboxylate <=> (Z)-But-2-ene-1,2,3-tricarboxylate + H2O (R04425, EC 4.2.1.99). Catalysed by aconitate hydratase 2 / 2-methylisocitrate dehydratase: acnB.
(5) (2S,3R)-3-Hydroxybutane-1,2,3-tricarboxylate <=> Succinate. (2S,3R)-3-Hydroxybutane-1,2,3-tricarboxylate <=> Pyruvate + Succinate (R00409, EC 4.1.3.30). Catalysed by methylisocitrate lyase: prpB (FAH66_03970).
(6) Succinate <=> Fumarate. Reaction R02164 (sdhA, FAH66_01215, sdhC, sdhD), as in step 8 of reaction sequence 2.
(7) Fumarate <=> (S)-Malate. Reaction R01082 (FAH66_02835, fumC), as in step 9 of reaction sequence 2.
(8) (S)-Malate <=> Oxaloacetate. Reaction R00342 (FAH66_03680), as in step 10 of reaction sequence 2. Alternatively: Reaction R00361 (FAH66_08470), as in step 10 of reaction sequence 2.

[Reaction sequence 12]
(1) ADP <=> dADP. dADP + Thioredoxin disulfide + H2O <=> Thioredoxin + ADP (R02017, EC 1.17.4.1). Catalysed by ribonucleoside-diphosphate reductase alpha chain: nrdA (FAH66_03925); ribonucleoside-diphosphate reductase beta chain: nrdB (FAH66_03915).
(2) dADP <=> dATP. ATP + dADP <=> ADP + dATP (R01137, EC 2.7.4.6). Catalysed by nucleoside-diphosphate kinase: FAH66_04890.
(3) New starting compound: GDP <=> dGDP. dGDP + Thioredoxin disulfide + H2O <=> GDP + Thioredoxin (R02019, EC 1.17.4.1). Catalysed by ribonucleoside-diphosphate reductase alpha chain: nrdA; ribonucleoside-diphosphate reductase beta chain: nrdB.
(4) dGDP <=> dGTP. ATP + dGDP <=> ADP + dGTP (R01857, EC 2.7.4.6). Catalysed by nucleoside-diphosphate kinase: FAH66_04890.
(5) New starting compound: CDP <=> dCDP. dCDP + Thioredoxin disulfide + H2O <=> Thioredoxin + CDP (R02024, EC 1.17.4.1). Catalysed by ribonucleoside-diphosphate reductase alpha chain: nrdA; ribonucleoside-diphosphate reductase beta chain: nrdB.
(6) dCDP <=> dCTP. ATP + dCDP <=> ADP + dCTP (R02326, EC 2.7.4.6). Catalysed by nucleoside-diphosphate kinase: FAH66_04890.
(7) New starting compound: UDP <=> dUDP. dUDP + Thioredoxin disulfide + H2O <=> Thioredoxin + UDP (R02018, EC 1.17.4.1). Catalysed by ribonucleoside-diphosphate reductase alpha chain: nrdA; ribonucleoside-diphosphate reductase beta chain: nrdB.
(8) dUDP <=> dUTP. ATP + dUDP <=> ADP + dUTP (R02331, EC 2.7.4.6). Catalysed by nucleoside-diphosphate kinase: FAH66_04890.

[Reaction sequence 13]
(1) L-Glutamyl-tRNA(Glu) <=> (S)-4-Amino-5-oxopentanoate. Reaction R04109 (FAH66_00885), as in step 2 of reaction sequence 7.
(2) (S)-4-Amino-5-oxopentanoate <=> 5-Aminolevulinate. Reaction R02272 (hemL), as in step 3 of reaction sequence 7.
(3) 5-Aminolevulinate <=> Porphobilinogen. Reaction R00036 (hemB), as in step 4 of reaction sequence 7.
(4) Porphobilinogen <=> Hydroxymethylbilane. Reaction R00084 (hemC), as in step 5 of reaction sequence 7.
(5) Hydroxymethylbilane <=> Uroporphyrinogen III. Reaction R03165 (FAH66_03085), as in step 6 of reaction sequence 7.
(6) Uroporphyrinogen III <=> Precorrin 2. 2 S-Adenosyl-L-methionine + Uroporphyrinogen III <=> 2 S-Adenosyl-L-homocysteine + Precorrin 2 (R03194, EC 2.1.1.107). Catalysed by uroporphyrin-III C-methyltransferase / precorrin-2 dehydrogenase / sirohydrochlorin ferrochelatase: cobA (FAH66_09835); uroporphyrinogen III methyltransferase / synthase: FAH66_03085.
(7) Precorrin 2 <=> Sirohydrochlorin. Precorrin 2 + NAD+ <=> Sirohydrochlorin + NADH + H+ (R03947, EC 1.3.1.76). Catalysed by uroporphyrin-III C-methyltransferase / precorrin-2 dehydrogenase / sirohydrochlorin ferrochelatase: cobA.
(8) Sirohydrochlorin <=> Siroheme. Siroheme + 2 H+ <=> Fe2+ + Sirohydrochlorin (R02864, EC 4.99.1.4). Catalysed by uroporphyrin-III C-methyltransferase / precorrin-2 dehydrogenase / sirohydrochlorin ferrochelatase: cobA.

[Reaction sequence 14]
(1) Chorismate <=> 4-Hydroxybenzoate. 4-Hydroxybenzoate + Pyruvate <=> Chorismate (R01302, EC 4.1.3.40). Catalysed by chorismate lyase: FAH66_05850.
(2) 4-Hydroxybenzoate + all-trans-Polyprenyl diphosphate <=> 4-Hydroxy-3-polyprenylbenzoate. all-trans-Polyprenyl diphosphate + 4-Hydroxybenzoate <=> 4-Hydroxy-3-polyprenylbenzoate + Diphosphate (R05000, EC 2.5.1.39). Catalysed by 4-hydroxybenzoate polyprenyltransferase: FAH66_05845.
(3) 4-Hydroxy-3-polyprenylbenzoate <=> 2-Polyprenylphenol. 2-Polyprenylphenol + CO2 <=> 4-Hydroxy-3-polyprenylbenzoate (R04985, EC 4.1.1.98). Catalysed by 4-hydroxy-3-polyprenylbenzoate decarboxylase: ubiD (FAH66_01720); flavin prenyltransferase: FAH66_07925.
(4) 2-Polyprenylphenol <=> 2-Polyprenyl-6-hydroxyphenol. 2-Polyprenylphenol + Prephenate + Acceptor <=> 2-Polyprenyl-6-hydroxyphenol + Phenylpyruvate + CO2 + Reduced acceptor (R13439, EC 1.97.1.15). Catalysed by 2-(all-trans-polyprenyl)phenol 6-hydroxylase (prephenate) UbiU: FAH66_04460; 2-(all-trans-polyprenyl)phenol 6-hydroxylase (prephenate) UbiV: FAH66_04455.
(5) 2-Polyprenyl-6-hydroxyphenol <=> 2-Polyprenyl-6-methoxyphenol. 2-Polyprenyl-6-hydroxyphenol + S-Adenosyl-L-methionine <=> 2-Polyprenyl-6-methoxyphenol + S-Adenosyl-L-homocysteine (R08769, EC 2.1.1.222). Catalysed by 2-polyprenyl-6-hydroxyphenyl methylase / 3-demethylubiquinone-9 3-methyltransferase: ubiG (FAH66_10330).
(6) 2-Polyprenyl-6-methoxyphenol <=> 2-Methoxy-6-all-trans-polyprenyl-1,4-benzoquinol. 2-Polyprenyl-6-methoxyphenol + Prephenate + Acceptor <=> 2-Methoxy-6-all-trans-polyprenyl-1,4-benzoquinol + Phenylpyruvate + CO2 + Reduced acceptor (R13440, EC 1.97.1.15). Catalysed by 2-(all-trans-polyprenyl)phenol 6-hydroxylase (prephenate) UbiU: FAH66_04460; 2-(all-trans-polyprenyl)phenol 6-hydroxylase (prephenate) UbiV: FAH66_04455.
(7) 2-Methoxy-6-all-trans-polyprenyl-1,4-benzoquinol <=> 5-Methoxy-2-methyl-3-(all-trans-polyprenyl)benzene-1,4-diol. S-Adenosyl-L-methionine + 2-Methoxy-6-all-trans-polyprenyl-1,4-benzoquinol <=> S-Adenosyl-L-homocysteine + 5-Methoxy-2-methyl-3-(all-trans-polyprenyl)benzene-1,4-diol (R09737, EC 2.1.1.201). Catalysed by demethylmenaquinone methyltransferase / 2-methoxy-6-polyprenyl-1,4-benzoquinol methylase: ubiE (FAH66_03220).
(8) 5-Methoxy-2-methyl-3-(all-trans-polyprenyl)benzene-1,4-diol <=> 3-Demethylubiquinol. 5-Methoxy-2-methyl-3-(all-trans-polyprenyl)benzene-1,4-diol + Prephenate + Acceptor <=> 3-Demethylubiquinol + Phenylpyruvate + CO2 + Reduced acceptor (R13441, EC 1.97.1.15). Catalysed by 2-(all-trans-polyprenyl)phenol 6-hydroxylase (prephenate) UbiU: FAH66_04460; 2-(all-trans-polyprenyl)phenol 6-hydroxylase (prephenate) UbiV: FAH66_04455.
(9) 3-Demethylubiquinol <=> Ubiquinol. S-Adenosyl-L-methionine + 3-Demethylubiquinol <=> S-Adenosyl-L-homocysteine + Ubiquinol (R12657, EC 2.1.1.64). Catalysed by 2-polyprenyl-6-hydroxyphenyl methylase / 3-demethylubiquinone-9 3-methyltransferase: ubiG.

[Reaction sequence 15]
(1) GTP <=> Formamidopyrimidine nucleoside triphosphate. Reaction R00428 (FAH66_03500), as in step 1 of reaction sequence 3.
(2) Formamidopyrimidine nucleoside triphosphate <=> 2,5-Diaminopyrimidine nucleoside triphosphate. Reaction R05046 (FAH66_03500), as in step 2 of reaction sequence 3.
(3) 2,5-Diaminopyrimidine nucleoside triphosphate <=> 2,5-Diamino-6-(5'-triphosphoryl-3',4'-trihydroxy-2'-oxopentyl)-amino-4-oxopyrimidine. Reaction R05048 (FAH66_03500), as in step 3 of reaction sequence 3.
(4) 2,5-Diamino-6-(5'-triphosphoryl-3',4'-trihydroxy-2'-oxopentyl)-amino-4-oxopyrimidine <=> 7,8-Dihydroneopterin 3'-triphosphate. Reaction R04639 (FAH66_03500), as in step 4 of reaction sequence 3.
(5) 7,8-Dihydroneopterin 3'-triphosphate <=> 6-Carboxy-5,6,7,8-tetrahydropterin. 7,8-Dihydroneopterin 3'-triphosphate + H2O <=> 6-Carboxy-5,6,7,8-tetrahydropterin + Acetaldehyde + Triphosphate (R09959, EC 4.1.2.50). Catalysed by 6-pyruvoyltetrahydropterin/6-carboxytetrahydropterin synthase: queD (FAH66_00035).
(6) 6-Carboxy-5,6,7,8-tetrahydropterin <=> 7-Carboxy-7-carbaguanine. 6-Carboxy-5,6,7,8-tetrahydropterin <=> 7-Carboxy-7-carbaguanine + Ammonia (R10002, EC 4.3.99.3). Catalysed by 7-carboxy-7-deazaguanine synthase: FAH66_00025.
(7) 7-Carboxy-7-carbaguanine <=> 7-Cyano-7-carbaguanine. 2 ATP + Ammonia + 7-Carboxy-7-carbaguanine <=> 2 AMP + 2 Diphosphate + 7-Cyano-7-carbaguanine (R09978, EC 6.3.4.20). Catalysed by 7-cyano-7-deazaguanine synthase: queC (FAH66_00445).
(8) 7-Cyano-7-carbaguanine <=> 7-Aminomethyl-7-carbaguanine. 7-Aminomethyl-7-carbaguanine + 2 NADP+ <=> 7-Cyano-7-carbaguanine + 2 NADPH + 2 H+ (R07605, EC 1.7.1.13). Catalysed by 7-cyano-7-deazaguanine reductase: queF (FAH66_06895).

[Reaction sequence 16]
(1) Phosphoenolpyruvate + D-Erythrose 4-phosphate <=> 2-Dehydro-3-deoxy-D-arabino-heptonate 7-phosphate. Phosphoenolpyruvate + D-Erythrose 4-phosphate + H2O <=> 2-Dehydro-3-deoxy-D-arabino-heptonate 7-phosphate + Orthophosphate (R01826, EC 2.5.1.54). Catalysed by 3-deoxy-7-phosphoheptulonate synthase: aroG (FAH66_10005).
(2) 2-Dehydro-3-deoxy-D-arabino-heptonate 7-phosphate <=> 3-Dehydroquinate. 2-Dehydro-3-deoxy-D-arabino-heptonate 7-phosphate <=> 3-Dehydroquinate + Orthophosphate (R03083, EC 4.2.3.4). Catalysed by 3-dehydroquinate synthase: aroB (FAH66_10630).
(3) 3-Dehydroquinate <=> 3-Dehydroshikimate. 3-Dehydroquinate <=> 3-Dehydroshikimate + H2O (R03084, EC 4.2.1.10). Catalysed by 3-dehydroquinate dehydratase I: FAH66_03895.
(4) 3-Dehydroshikimate <=> Shikimate. Shikimate + NADP+ <=> 3-Dehydroshikimate + NADPH + H+ (R02413, EC 1.1.1.25). Catalysed by shikimate dehydrogenase: aroE (FAH66_06865).
(5) Shikimate <=> Shikimate 3-phosphate. ATP + Shikimate <=> ADP + Shikimate 3-phosphate (R02412, EC 2.7.1.71). Catalysed by shikimate kinase: FAH66_10625.
(6) Shikimate 3-phosphate <=> 5-O-(1-Carboxyvinyl)-3-phosphoshikimate. Phosphoenolpyruvate + Shikimate 3-phosphate <=> Orthophosphate + 5-O-(1-Carboxyvinyl)-3-phosphoshikimate (R03460, EC 2.5.1.19). Catalysed by 3-phosphoshikimate 1-carboxyvinyltransferase: aroA (FAH66_03400).
(7) 5-O-(1-Carboxyvinyl)-3-phosphoshikimate <=> Chorismate. 5-O-(1-Carboxyvinyl)-3-phosphoshikimate <=> Chorismate + Orthophosphate (R01714, EC 4.2.3.5). Catalysed by chorismate synthase: aroC (FAH66_00520).

[Reaction sequence 17]
(1) L-Glutamine <=> Carbamoyl phosphate. 2 ATP + L-Glutamine + HCO3- + H2O <=> 2 ADP + Orthophosphate + L-Glutamate + Carbamoyl phosphate (R00575, EC 6.3.5.5). Catalysed by carbamoyl-phosphate synthase large subunit: carB (FAH66_07275), FAH66_10510; carbamoyl-phosphate synthase small subunit: carA (FAH66_07255).
(2) Carbamoyl phosphate <=> N-Carbamoyl-L-aspartate. Carbamoyl phosphate + L-Aspartate <=> Orthophosphate + N-Carbamoyl-L-aspartate (R01397, EC 2.1.3.2). Catalysed by aspartate carbamoyltransferase catalytic subunit: pyrB (FAH66_09000); aspartate carbamoyltransferase regulatory subunit: FAH66_09005.
(3) N-Carbamoyl-L-aspartate <=> (S)-Dihydroorotate. (S)-Dihydroorotate + H2O <=> N-Carbamoyl-L-aspartate (R01993, EC 3.5.2.3). Catalysed by dihydroorotase: pyrC (FAH66_02070).
(4) (S)-Dihydroorotate <=> Orotate. (S)-Dihydroorotate + Fumarate <=> Orotate + Succinate (R01867, EC 1.3.98.1). Catalysed by dihydroorotate dehydrogenase (fumarate): FAH66_03810. Alternatively: (S)-Dihydroorotate + Quinone <=> Orotate + Hydroquinone (R01868, EC 1.3.5.2). Catalysed by dihydroorotate dehydrogenase: FAH66_09780.
(5) Orotate + 5-Phospho-alpha-D-ribose 1-diphosphate <=> Orotidine 5'-phosphate. Orotidine 5'-phosphate + Diphosphate <=> Orotate + 5-Phospho-alpha-D-ribose 1-diphosphate (R01870, EC 2.4.2.10). Catalysed by orotate phosphoribosyltransferase: pyrE (FAH66_08325).
(6) Orotidine 5'-phosphate <=> UMP. Orotidine 5'-phosphate <=> UMP + CO2 (R00965, EC 4.1.1.23). Catalysed by orotidine-5'-phosphate decarboxylase: pyrF (FAH66_02525).

[Reaction sequence 18]
(1) D-Fructose 6-phosphate <=> D-Glucosamine 6-phosphate. L-Glutamine + D-Fructose 6-phosphate <=> L-Glutamate + D-Glucosamine 6-phosphate (R00768, EC 2.6.1.16). Catalysed by glutamine---fructose-6-phosphate transaminase (isomerizing): glmS (FAH66_09125).
(2) D-Glucosamine 6-phosphate <=> alpha-D-Glucosamine 1-phosphate. alpha-D-Glucosamine 1-phosphate <=> D-Glucosamine 6-phosphate (R02060, EC 5.4.2.10). Catalysed by phosphoglucosamine mutase: glmM (FAH66_06540).
(3) alpha-D-Glucosamine 1-phosphate <=> N-Acetyl-alpha-D-glucosamine 1-phosphate. Acetyl-CoA + alpha-D-Glucosamine 1-phosphate <=> CoA + N-Acetyl-alpha-D-glucosamine 1-phosphate (R05332, EC 2.3.1.157). Catalysed by bifunctional UDP-N-acetylglucosamine pyrophosphorylase / glucosamine-1-phosphate N-acetyltransferase: glmU (FAH66_09130).
(4) N-Acetyl-alpha-D-glucosamine 1-phosphate <=> UDP-N-acetyl-alpha-D-glucosamine. UTP + N-Acetyl-alpha-D-glucosamine 1-phosphate <=> Diphosphate + UDP-N-acetyl-alpha-D-glucosamine (R00416, EC 2.7.7.23). Catalysed by bifunctional UDP-N-acetylglucosamine pyrophosphorylase / glucosamine-1-phosphate N-acetyltransferase: glmU.
(5) UDP-N-acetyl-alpha-D-glucosamine <=> UDP-N-acetyl-3-(1-carboxyvinyl)-D-glucosamine. Phosphoenolpyruvate + UDP-N-acetyl-alpha-D-glucosamine <=> UDP-N-acetyl-3-(1-carboxyvinyl)-D-glucosamine + Orthophosphate (R00660, EC 2.5.1.7). Catalysed by UDP-N-acetylglucosamine 1-carboxyvinyltransferase: murA (FAH66_09445).
(6) UDP-N-acetyl-3-(1-carboxyvinyl)-D-glucosamine <=> UDP-N-acetylmuramate. UDP-N-acetylmuramate + NAD+ <=> UDP-N-acetyl-3-(1-carboxyvinyl)-D-glucosamine + NADH + H+ (R03191, EC 1.3.1.98). Catalysed by UDP-N-acetylmuramate dehydrogenase: murB (FAH66_03150). Alternatively: UDP-N-acetylmuramate + NADP+ <=> UDP-N-acetyl-3-(1-carboxyvinyl)-D-glucosamine + NADPH + H+ (R03192, EC 1.3.1.98). Catalysed by UDP-N-acetylmuramate dehydrogenase: murB.

[Reaction sequence 19]
(1) Chorismate <=> Anthranilate. Chorismate + Ammonia <=> Anthranilate + Pyruvate + H2O (R00985, EC 4.1.3.27). Catalysed by anthranilate synthase component I: FAH66_04970; anthranilate synthase component II: FAH66_05010. Alternatively: Chorismate + L-Glutamine <=> Anthranilate + Pyruvate + L-Glutamate (R00986, EC 4.1.3.27). Catalysed by anthranilate synthase component I: FAH66_04970; anthranilate synthase component II: FAH66_05010.
(2) Anthranilate <=> N-(5-Phospho-D-ribosyl)anthranilate. N-(5-Phospho-D-ribosyl)anthranilate + Diphosphate <=> Anthranilate + 5-Phospho-alpha-D-ribose 1-diphosphate (R01073, EC 2.4.2.18). Catalysed by anthranilate phosphoribosyltransferase: trpD (FAH66_05015).
(3) N-(5-Phospho-D-ribosyl)anthranilate <=> 1-(2-Carboxyphenylamino)-1-deoxy-D-ribulose 5-phosphate (R03509, EC 5.3.1.24). Catalysed by phosphoribosylanthranilate isomerase: FAH66_05885.
(4) 1-(2-Carboxyphenylamino)-1-deoxy-D-ribulose 5-phosphate <=> Indoleglycerol phosphate. 1-(2-Carboxyphenylamino)-1-deoxy-D-ribulose 5-phosphate <=> Indoleglycerol phosphate + CO2 + H2O (R03508, EC 4.1.1.48). Catalysed by indole-3-glycerol phosphate synthase: trpC (FAH66_08465).
(5) Indoleglycerol phosphate <=> L-Tryptophan. L-Serine + Indoleglycerol phosphate <=> L-Tryptophan + D-Glyceraldehyde 3-phosphate + H2O (R02722, EC 4.2.1.20). Catalysed by tryptophan synthase alpha chain: FAH66_02170; tryptophan synthase beta chain: trpB (FAH66_05870).

[Reaction sequence 20]
(1) Glycerone phosphate <=> D-Glyceraldehyde 3-phosphate. D-Glyceraldehyde 3-phosphate <=> Glycerone phosphate (R01015, EC 5.3.1.1). Catalysed by triosephosphate isomerase (TIM): FAH66_07940.
(2) D-Glyceraldehyde 3-phosphate <=> 3-Phospho-D-glyceroyl phosphate. D-Glyceraldehyde 3-phosphate + Orthophosphate + NAD+ <=> 3-Phospho-D-glyceroyl phosphate + NADH + H+ (R01061, EC 1.2.1.12). Catalysed by glyceraldehyde 3-phosphate dehydrogenase (phosphorylating): gap (FAH66_07755), gap (FAH66_09300).
(3) 3-Phospho-D-glyceroyl phosphate <=> 3-Phospho-D-glycerate. ATP + 3-Phospho-D-glycerate <=> ADP + 3-Phospho-D-glyceroyl phosphate (R01512, EC 2.7.2.3). Catalysed by phosphoglycerate kinase: FAH66_09090.
(4) 3-Phospho-D-glycerate <=> 2-Phospho-D-glycerate. 2-Phospho-D-glycerate <=> 3-Phospho-D-glycerate (R01518, EC 5.4.2.11). Catalysed by 2,3-bisphosphoglycerate-dependent phosphoglycerate mutase: FAH66_07105.
(5) 2-Phospho-D-glycerate <=> Phosphoenolpyruvate. 2-Phospho-D-glycerate <=> Phosphoenolpyruvate + H2O (R00658, EC 4.2.1.11). Catalysed by enolase 1/2/3: FAH66_02790.
(6) Phosphoenolpyruvate <=> Pyruvate. ATP + Pyruvate <=> ADP + Phosphoenolpyruvate (R00200, EC 2.7.1.40). Catalysed by pyruvate kinase: pyk (FAH66_08965).

[Reaction sequence 21]
(1) L-Aspartate <=> 4-Phospho-L-aspartate. Reaction R00480 (FAH66_01340), as in step 1 of reaction sequence 9.
(2) 4-Phospho-L-aspartate <=> L-Aspartate 4-semialdehyde. Reaction R02291 (asd), as in step 2 of reaction sequence 9.
(3) L-Aspartate 4-semialdehyde <=> L-Homoserine. L-Homoserine + NAD+ <=> L-Aspartate 4-semialdehyde + NADH + H+ (R01773, EC 1.1.1.3). Catalysed by homoserine dehydrogenase: FAH66_04020. Alternatively: L-Homoserine + NADP+ <=> L-Aspartate 4-semialdehyde + NADPH + H+ (R01775, EC 1.1.1.3). Catalysed by homoserine dehydrogenase: FAH66_04020.
(4) L-Homoserine <=> O-Phospho-L-homoserine. ATP + L-Homoserine <=> ADP + O-Phospho-L-homoserine (R01771, EC 2.7.1.39). Catalysed by homoserine kinase type II: thrB (FAH66_06670).
(5) O-Phospho-L-homoserine <=> L-Threonine. O-Phospho-L-homoserine + H2O <=> L-Threonine + Orthophosphate (R01466, EC 4.2.3.1). Catalysed by threonine synthase: FAH66_03100.

[Reaction sequence 22]
(1) UDP <=> dUDP. Reaction R02018 (nrdA, nrdB), as in step 7 of reaction sequence 12.
(2) dUDP <=> dUTP. Reaction R02331 (FAH66_04890), as in step 8 of reaction sequence 12.
(3) dUTP <=> dUMP. dUTP + H2O <=> dUMP + Diphosphate (R02100, EC 3.6.1.23). Catalysed by dUTP diphosphatase: FAH66_03770.
(4) dUMP <=> dTMP. dUMP + 5,10-Methylenetetrahydrofolate <=> Dihydrofolate + dTMP (R02101, EC 2.1.1.45). Catalysed by thymidylate synthase: FAH66_01845.
(5) dTMP <=> dTDP. ATP + dTMP <=> ADP + dTDP (R02094, EC 2.7.4.9). Catalysed by dTMP kinase: FAH66_05630.
(6) dTDP <=> dTTP. ATP + dTDP <=> ADP + dTTP (R02093, EC 2.7.4.6). Catalysed by nucleoside-diphosphate kinase: FAH66_04890.

[Reaction sequence 23]
(1) L-Glutamate <=> N-Acetyl-L-glutamate. Acetyl-CoA + L-Glutamate <=> CoA + N-Acetyl-L-glutamate (R00259, EC 2.3.1.1). Catalysed by glutamate N-acetyltransferase / amino-acid N-acetyltransferase: argJ (FAH66_00115); amino-acid N-acetyltransferase: argA (FAH66_08315).
(2) N-Acetyl-L-glutamate <=> N-Acetyl-L-glutamate 5-phosphate. ATP + N-Acetyl-L-glutamate <=> ADP + N-Acetyl-L-glutamate 5-phosphate (R02649, EC 2.7.2.8). Catalysed by acetylglutamate kinase: argB (FAH66_02795).
(3) N-Acetyl-L-glutamate 5-phosphate <=> N-Acetyl-L-glutamate 5-semialdehyde. N-Acetyl-L-glutamate 5-semialdehyde + Orthophosphate + NADP+ <=> N-Acetyl-L-glutamate 5-phosphate + NADPH + H+ (R03443, EC 1.2.1.38). Catalysed by N-acetyl-gamma-glutamyl-phosphate reductase: FAH66_07070.
(4) N-Acetyl-L-glutamate 5-semialdehyde <=> N-Acetylornithine. N-Acetylornithine + 2-Oxoglutarate <=> N-Acetyl-L-glutamate 5-semialdehyde + L-Glutamate (R02283, EC 2.6.1.11). Catalysed by acetylornithine/N-succinyldiaminopimelate aminotransferase: FAH66_03815.
(5) N-Acetylornithine <=> L-Ornithine. N-Acetylornithine + L-Glutamate <=> L-Ornithine + N-Acetyl-L-glutamate (R02282, EC 2.3.1.35). Catalysed by glutamate N-acetyltransferase / amino-acid N-acetyltransferase: argJ.

[Reaction sequence 24]
(1) IMP <=> Xanthosine 5'-phosphate. IMP + NAD+ + H2O <=> Xanthosine 5'-phosphate + NADH + H+ (R01130, EC 1.1.1.205). Catalysed by IMP dehydrogenase: guaB (FAH66_05120).
(2) Xanthosine 5'-phosphate <=> GMP. ATP + Xanthosine 5'-phosphate + Ammonia <=> AMP + Diphosphate + GMP (R01230, EC 6.3.5.2). Catalysed by GMP synthase (glutamine-hydrolysing): guaA (FAH66_03780). Alternatively: ATP + Xanthosine 5'-phosphate + L-Glutamine + H2O <=> AMP + Diphosphate + GMP + L-Glutamate (R01231, EC 6.3.5.2). Catalysed by GMP synthase (glutamine-hydrolysing): guaA.
(3) GMP <=> GDP. ATP + GMP <=> ADP + GDP (R00332, EC 2.7.4.8). Catalysed by guanylate kinase: FAH66_01770.

Name of this pathway: Metabolic pathways - Neisseria subflava
KEGG pathway nsf01100
